Path2Models BMID000000141848: Reactions with no subsystem (part 2 of 5)
Organism: Jannaschia sp. (strain CCS1)
785 reactions and 562 genes.

reaction | equation | compartment | EC | gene rule | PMID
MNXR36846_i | DNA <=> DNA + a nucleoside monophosphate | intracellular | 3.1.11.2 | MetaCyc_GI1R_426_MONOMER or MetaCyc_GI1R_2845_MONOMER | -
MNXR61637_i | H2O + single-stranded DNA <=> a single-stranded oligodeoxyribonucleotide + a nucleoside monophosphate | intracellular | 3.1.11.6 | MetaCyc_GI1R_90_MONOMER or MetaCyc_GI1R_3337_MONOMER | -
MNXR36914_i | DNA + 2,6-diamino-5-formamido-4-hydroxypyrimidine <=> a DNA containing ring-opened 7-methylguanine + H2O | intracellular | 3.2.2.23 | MetaCyc_GI1R_4263_MONOMER | -
MNXR24306_i | a polycistronic tRNA precursor <=> a polycistronic tRNA precursor + a tRNA precursor with a 5' extension and a long 3' trailer | intracellular | 3.1.26.12 | MetaCyc_GI1R_2566_MONOMER or MetaCyc_GI1R_2900_MONOMER | -
MNXR64146_i | diphosphate(3-) + AMP + a (R)-2-hydroxy straight chain 2,3,4-saturated fatty acyl CoA <=> CoA + ATP + a (R)-2-hydroxy straight chain 2,3,4-saturated fatty acid | intracellular | 6.2.1.- | - | -
MNXR20176_i | a biotinylated [BCCP monomer] + diphosphate(3-) + AMP <=> a [biotin-carboxyl-carrier protein monomer] + ATP + biotin | intracellular | 6.3.4.15 | MetaCyc_GI1R_1205_MONOMER | -
MNXR14612_i | diphosphate(3-) + RNA <=> RNA + ribonucleoside triphosphate | intracellular | 2.7.7.48, 2.7.7.6 | MetaCyc_GI1R_574_MONOMER or MetaCyc_GI1R_575_MONOMER or MetaCyc_GI1R_623_MONOMER | -
MNXR17217_i | RNA + ribonucleoside diphosphate <=> RNA + phosphate | intracellular | 2.7.7.56, 2.7.7.8 | MetaCyc_GI1R_4080_MONOMER or MetaCyc_GI1R_207_MONOMER | -
MNXR61660_i | RNA + H2O <=> a 3' phosphooligonucleotide + nucleoside 3'-phosphate | intracellular | 3.1.27.1, 3.1.27.5 | MetaCyc_GI1R_2900_MONOMER | -
ATP:nucleoside-diphosphate phosphotransferase | H(+) + ATP + ribonucleoside diphosphate <=> ribonucleoside triphosphate + ADP | intracellular | 2.7.4.6 | MetaCyc_GI1R_1835_MONOMER | -
2'-Deoxyribonucleoside triphosphate:oxydized-thioredoxin 2'-oxidoreductase | thioredoxin + ribonucleoside triphosphate <=> thioredoxin disulfide + H2O + 2'-deoxyribonucleoside triphosphate | intracellular | 1.17.4.2 | MetaCyc_GI1R_959_MONOMER | -
O3-acetyl-L-serine:thiosulfate 2-amino-2-carboxyethyltransferase (reducing, L-cysteine-forming) | H(+) + thioredoxin + trioxidosulfanidosulfate(1-) + O-acetyl-L-serine zwitterion <=> thioredoxin disulfide + acetate + L-cysteine zwitterion + HSO(3)(-) | intracellular | 2.5.1.47, 2.5.1.49, 4.2.99.8 | Jann_1993 or Jann_2721 | -
citrate oxaloacetate-lyase (forming acetate from the pro-S carboxymethyl group of citrate) | citrate <=> acetate + oxaloacetate | intracellular | 4.1.3.6 | Jann_1841 or MetaCyc_GI1R_476_MONOMER | -
MNXR62078_i | acetate + propanoyl-CoA <=> acetyl-CoA(4-) + propionate | intracellular | 2.8.3.1 | MetaCyc_GI1R_3984_MONOMER | -
MNXR22346_i | H2O + 3-[(3aS,4S,5R,7aS)-5-hydroxy-7a-methyl-1-oxo-octahydro-1H-inden-4-yl]-3-oxopropanoyl-CoA <=> H(+) + 3-[(3aS,4S,5R,7aS)-5-hydroxy-7a-methyl-1-oxo-octahydro-1H-indene-4-carboxylate + acetyl-CoA(4-) | intracellular | 3.1.2.- | - | -
MNXR62028_i | CoA + 2-methylacetoacetyl-CoA(4-) <=> acetyl-CoA(4-) + propanoyl-CoA | intracellular | 2.3.1.9 | MetaCyc_GI1R_498_MONOMER or MetaCyc_GI1R_3009_MONOMER or MetaCyc_GI1R_4102_MONOMER | -
MNXR62625_i | CoA + β-ketovaleryl-CoA <=> acetyl-CoA(4-) + propanoyl-CoA | intracellular | 2.3.1.9 | MetaCyc_GI1R_498_MONOMER or MetaCyc_GI1R_3009_MONOMER or MetaCyc_GI1R_4102_MONOMER | -
MNXR62331_i | H(+) + NADH(2-) + bicarbonate + propanoyl-CoA <=> CoA + H2O + NAD(+) + (S)-methylmalonate semialdehyde | intracellular | 1.2.1.27 | - | -
RXN-14056 | (R)-methylmalonate-semialdehyde <=> (S)-methylmalonate semialdehyde | intracellular | - | - | -
MNXR23444_i | H(+) + NADH(2-) + FMNH2 + dioxygen <=> 5,6-dimethylbenzimidazole + D-erythrose 4-phosphate(2-) + unknown + NAD(+) | intracellular | 1.14.99.40 | - | -
MNXR24134_i | selenophosphate + tRNA containing 5-methylaminomethyl-2-thiouridylate <=> tRNA containing 5-methylaminomethyl-2-selenouridine + unknown | intracellular | - | MetaCyc_GI1R_3516_MONOMER | -
MNXR23091_i | 2 H2O + L-1-piperideine-6-carboxylate + NAD(+) <=> H(+) + NADH(2-) + L-2-aminoadipate | intracellular | 1.2.1.- | - | -
MNXR22348_i | NADH(2-) + H2O <=> (6S)-6beta-hydroxy-1,4,5,6-tetrahydronicotinamide adenine dinucleotide | intracellular | - | - | -
MNXR22349_i | NADH(2-) + H2O <=> (6R)-6beta-hydroxy-1,4,5,6-tetrahydronicotinamide adenine dinucleotide | intracellular | - | - | -
MNXR5767_i | H(+) + NADH(2-) + oxalatosuccinate(3-) <=> D-threo-isocitrate(3-) + NAD(+) | intracellular | 1.1.1.-, 1.1.1.41 | MetaCyc_GI1R_2391_MONOMER or MetaCyc_GI1R_2392_MONOMER | -
MNXR444_i | H2O + cis-aconitate(3-) <=> D-threo-isocitrate(3-) | intracellular | 4.2.1.3 | MetaCyc_GI1R_2674_MONOMER | -
RXN-14047 | citrate <=> D-threo-isocitrate(3-) | intracellular | - | MetaCyc_GI1R_2674_MONOMER | -
MNXR5632_i | H(+) + oxalatosuccinate(3-) + NADPH <=> D-threo-isocitrate(3-) + NADP(+) | intracellular | 1.1.1.-, 1.1.1.42 | MetaCyc_GI1R_2391_MONOMER or MetaCyc_GI1R_2392_MONOMER | -
MNXR3069_i | D-threo-isocitrate(3-) + NADP(+) <=> CO(2) + 2-oxoglutarate + NADPH | intracellular | 1.1.1.42 | MetaCyc_GI1R_2391_MONOMER or MetaCyc_GI1R_2392_MONOMER | -
L-glutamate:ferredoxin oxidoreductase (deaminating) | 3 H(+) + NH4(+) + 2 reduced ferredoxin + 2-oxoglutarate <=> 2 oxidized ferredoxin + H2O + L-glutamate | intracellular | 1.4.7.1 | MetaCyc_GI1R_3156_MONOMER or MetaCyc_GI1R_4034_MONOMER | -
MNXR61480_i | CO(2) + 2 reduced ferredoxin + succinyl-CoA <=> CoA + 2 oxidized ferredoxin + 2-oxoglutarate | intracellular | 1.2.7.3 | - | -
MNXR62712_i | H(+) + 2-oxoglutarate + an aminated amine donor <=> L-glutamate + a deaminated amine donor | intracellular | 2.6.1.- | - | -
L-Lysine:2-oxoglutarate 6-aminotransferase | 2-oxoglutarate + L-lysinium(1+) <=> allysine zwitterion + L-glutamate | intracellular | 2.6.1.36 | MetaCyc_GI1R_1032_MONOMER | -
MNXR63614_i | 2 H2O + 2 ATP + 2 L-glutamine zwitterion + cobyrinate <=> 3 H(+) + 2 ADP + 2 L-glutamate + 2 phosphate + cob(II)yrinic acid a,c diamide(4-) | intracellular | 6.3.5.11 | MetaCyc_GI1R_4317_MONOMER or MetaCyc_GI1R_2955_MONOMER | -
MNXR62101_i | 3 H(+) + flavin mononucleotide + 2 cob(I)yrinate a,c-diamide <=> FMNH2 + 2 cob(II)yrinic acid a,c diamide(4-) | intracellular | 1.16.8.1 | - | -
MNXR55407_i | H(+) + butanal + H2O + flavin mononucleotide + HSO(3)(-) <=> FMNH2 + dioxygen + butane-1-sulfonate | intracellular | 1.14.14.5 | MetaCyc_GI1R_1956_MONOMER | -
MNXR55404_i | H(+) + H2O + glycolaldehyde + flavin mononucleotide + HSO(3)(-) <=> 2-hydroxyethane-1-sulfonate + FMNH2 + dioxygen | intracellular | 1.14.14.5 | MetaCyc_GI1R_1956_MONOMER | -
pesudooxynicotine oxidase | H2O + dioxygen + pseudooxynicotine <=> 4-oxo-4-(pyridin-3-yl)butanal + hydrogen peroxide + methylammonium | intracellular | 1.4.3.24 | - | -
3-succinoylsemialdehyde-pyridine dehydrogenase | 2 H(+) + NADPH + 4-oxo-4-(pyridin-3-yl)butanoate <=> 4-oxo-4-(pyridin-3-yl)butanal + H2O + NADP(+) | intracellular | 1.2.1.83 | - | -
MNXR64052_i | H(+) + a cis-delta7-3-oxo-C26:1-[acp] + NADPH <=> a cis-delta7-3-hydroxyC26:1-[acp] + NADP(+) | intracellular | 1.1.1.100 | MetaCyc_GI1R_781_MONOMER or MetaCyc_GI1R_1638_MONOMER | -
MNXR63197_i | H(+) + 3-oxo-3-phenylpropionyl-CoA + NADPH <=> 3-hydroxy-3-phenylpropionyl-CoA + NADP(+) | intracellular | - | - | -
MNXR22491_i | H2O + (E)-cinnamoyl-CoA(4-) <=> 3-hydroxy-3-phenylpropionyl-CoA | intracellular | - | - | -
MNXR64073_i | H(+) + a cis,cis-delta9,27-3-oxo-C46:2-[acp] + NADPH <=> a cis,cis-delta9,27-3-hydroxyC46:2-[acp] + NADP(+) | intracellular | 1.1.1.100 | MetaCyc_GI1R_781_MONOMER or MetaCyc_GI1R_1638_MONOMER | -
MNXR64065_i | H(+) + a cis,cis-delta15,27-3-oxo-C46:2-[acp] + NADPH <=> a cis,cis-delta15,27-3-hydroxyC46:2-[acp] + NADP(+) | intracellular | 1.1.1.100 | MetaCyc_GI1R_781_MONOMER or MetaCyc_GI1R_1638_MONOMER | -
MNXR64059_i | H(+) + a cis,cis-delta19,37-3-oxo-C56:2-[acp] + NADPH <=> a cis,cis-delta19,37-3-hydroxy-C56:2-[acp] + NADP(+) | intracellular | 1.1.1.100 | MetaCyc_GI1R_781_MONOMER or MetaCyc_GI1R_1638_MONOMER | -
MNXR64051_i | H(+) + a cis-delta15-3-oxo-C34:1-[acp] + NADPH <=> a cis-delta15-3-hydroxyC34:1-[acp] + NADP(+) | intracellular | 1.1.1.100 | MetaCyc_GI1R_781_MONOMER or MetaCyc_GI1R_1638_MONOMER | -
MNXR64039_i | H(+) + a cis-delta13-3-oxo-C32:1-[acp] + NADPH <=> a cis-delta13-3-hydroxyC32:1-[acp] + NADP(+) | intracellular | 1.1.1.100 | MetaCyc_GI1R_781_MONOMER or MetaCyc_GI1R_1638_MONOMER | -
MNXR23888_i | H(+) + a 3-oxo-petroslinoyl-[acp] + NADPH <=> a (R)-3-hydroxypetroselinoyl-[acp] + NADP(+) | intracellular | 1.1.1.100 | MetaCyc_GI1R_781_MONOMER or MetaCyc_GI1R_1638_MONOMER | -
MNXR21506_i | H(+) + a 3-oxo-glutaryl-[acp] methyl ester + NADPH <=> a 3R-hydroxyglutaryl-[acp] methyl ester + NADP(+) | intracellular | 1.1.1.100 | MetaCyc_GI1R_781_MONOMER or MetaCyc_GI1R_1638_MONOMER | -
MNXR64079_i | H(+) + a cis,cis-delta17,29-3-oxo-C48:2-[acp] + NADPH <=> a cis,cis-delta17,29-3-hydroxyC48:2-[acp] + NADP(+) | intracellular | 1.1.1.100 | MetaCyc_GI1R_781_MONOMER or MetaCyc_GI1R_1638_MONOMER | -
MNXR64035_i | H(+) + a cis-delta9-3-oxo-C28:1-[acp] + NADPH <=> a cis-delta9-3-hydroxyC28:1-[acp] + NADP(+) | intracellular | 1.1.1.100 | MetaCyc_GI1R_781_MONOMER or MetaCyc_GI1R_1638_MONOMER | -
MNXR64021_i | H(+) + a cis-delta11-3-oxo-C30:1-[acp] + NADPH <=> a cis-delta11-3-hydroxyC30:1-[acp] + NADP(+) | intracellular | 1.1.1.100 | MetaCyc_GI1R_781_MONOMER or MetaCyc_GI1R_1638_MONOMER | -
MNXR23882_i | H(+) + NADPH + a 3-oxo-palmitoyl-[acp] <=> an (R)-3-hydroxypalmitoyl-[acp] + NADP(+) | intracellular | 1.1.1.100 | MetaCyc_GI1R_781_MONOMER or MetaCyc_GI1R_1638_MONOMER | -
MNXR20008_i | H2O + a trans hexadecenoyl-[acp] <=> an (R)-3-hydroxypalmitoyl-[acp] | intracellular | 4.2.1.59 | - | -
MNXR64043_i | H(+) + a cis-delta21-3-oxo-C40:1-[acp] + NADPH <=> a cis-delta21-3-hydroxyC40:1-[acp] + NADP(+) | intracellular | 1.1.1.100 | MetaCyc_GI1R_781_MONOMER or MetaCyc_GI1R_1638_MONOMER | -
MNXR64012_i | H(+) + a cis-delta19-3-oxo-C38:1-[acp] + NADPH <=> a cis-delta19-3-hydroxyC38:1-[acp] + NADP(+) | intracellular | 1.1.1.100 | MetaCyc_GI1R_781_MONOMER or MetaCyc_GI1R_1638_MONOMER | -
MNXR64031_i | H(+) + a cis,cis-delta13,25-3-oxo-C44:2-[acp] + NADPH <=> a cis,cis-delta13,25-3-hydroxyC44:2-[acp] + NADP(+) | intracellular | 1.1.1.100 | MetaCyc_GI1R_781_MONOMER or MetaCyc_GI1R_1638_MONOMER | -
MNXR23892_i | H(+) + a 3-oxo-cis-vaccenoyl-[acp] + NADPH <=> a (R)-3-hydroxy-cis-vaccenoyl-[acp] + NADP(+) | intracellular | 1.1.1.100 | MetaCyc_GI1R_781_MONOMER or MetaCyc_GI1R_1638_MONOMER | -
MNXR23893_i | a (R)-3-hydroxy-cis-vaccenoyl-[acp] <=> a cis-vaccen-2-enoyl-[acp] + H2O | intracellular | 4.2.1.59 | - | -
MNXR23894_i | H(+) + a cis-vaccen-2-enoyl-[acp] + NADPH <=> a cis-vaccenoyl-[acp] + NADP(+) | intracellular | - | - | -
MNXR37890_i | H(+) + cis-vaccenate + holo-[acyl-carrier protein] <=> a cis-vaccenoyl-[acp] + H2O | intracellular | 3.1.2.14 | - | -
RXN-14014 | (4S)-4-hydroxy-2,3,4,5-tetrahydro-(2S)-dipicolinate + NADPH + H(+) <=> (S)-2,3,4,5-tetrahydrodipicolinate(2-) + NADP(+) + H2O | intracellular | - | MetaCyc_GI1R_4089_MONOMER | -
MNXR20965_i | H(+) + a 3-oxo-cis-Δ7-tetradecenoyl-[acp] + NADPH <=> a 3R-hydroxy cis Δ7-tetradecenoyl-[acp] + NADP(+) | intracellular | 1.1.1.100 | MetaCyc_GI1R_781_MONOMER or MetaCyc_GI1R_1638_MONOMER | -
MNXR20966_i | a 3R-hydroxy cis Δ7-tetradecenoyl-[acp] <=> a trans-Δ3-cis-Δ7-tetradecenoyl-[acp] + H2O | intracellular | 4.2.1.59 | - | -
MNXR20967_i | H(+) + a trans-Δ3-cis-Δ7-tetradecenoyl-[acp] + NADPH <=> a cis-Δ7-tetradecenoyl-[acp] + NADP(+) | intracellular | 1.3.1.10 | - | -
MNXR37316_i | a 3-oxo-cis-Δ9-hexadecenoyl-[acp] + CO(2) + holo-[acyl-carrier protein] <=> a cis-Δ7-tetradecenoyl-[acp] + a malonyl-[acp] | intracellular | 2.3.1.41 | - | -
MNXR62017_i | H(+) + holo-[acyl-carrier protein] + malonyl-CoA <=> CoA + a malonyl-[acp] | intracellular | 2.3.1.39 | MetaCyc_GI1R_1636_MONOMER | -
MNXR37885_i | CO(2) + a 3-oxo-palmitoyl-[acp] + holo-[acyl-carrier protein] <=> a myristoyl-[acp] + a malonyl-[acp] | intracellular | 2.3.1.41 | - | -
MNXR23953_i | H(+) + NADH(2-) + a trans tetradec-2-enoyl-[acp] <=> a myristoyl-[acp] + NAD(+) | intracellular | 1.3.1.9 | - | -
MNXR37201_i | holo-[acyl-carrier protein] + Kdo2-lipid A(6-) <=> (KDO)2-(lauroyl)-lipid IVA + a myristoyl-[acp] | intracellular | 2.3.1.- | MetaCyc_GI1R_4269_MONOMER | -
MNXR3068_i | D-threo-isocitrate(3-) + NAD(+) <=> NADH(2-) + CO(2) + 2-oxoglutarate | intracellular | 1.1.1.286, 1.1.1.41 | MetaCyc_GI1R_2391_MONOMER or MetaCyc_GI1R_2392_MONOMER | -
MNXR19607_i | 2 H(+) + a [2-oxoglutarate dehydrogenase E2 protein] N6-lipoyl-L-lysine + 2-oxoglutarate <=> a [2-oxoglutarate dehydrogenase E2 protein] N6-S-succinyldihydrolipoyl-L-lysine + CO(2) | intracellular | 1.2.4.2 | MetaCyc_GI1R_838_MONOMER | -
MNXR63852_i | H(+) + a [2-oxoglutarate dehydrogenase E2 protein] N6-dihydrolipoyl-L-lysine + succinyl-CoA <=> CoA + a [2-oxoglutarate dehydrogenase E2 protein] N6-S-succinyldihydrolipoyl-L-lysine | intracellular | 2.3.1.61 | MetaCyc_GI1R_838_MONOMER or MetaCyc_GI1R_839_MONOMER | -
MNXR62608_i | CO(2) + phosphoenolpyruvate + IDP <=> ITP(3-) + oxaloacetate | intracellular | 4.1.1.32 | MetaCyc_GI1R_540_MONOMER | -
MNXR6776_i | oxaloacetate + phosphate <=> bicarbonate + phosphoenolpyruvate | intracellular | 4.1.1.31 | - | -
MNXR62080_i | H(+) + ADP + phosphate + (S)-methylmalonyl-CoA <=> ATP + bicarbonate + propanoyl-CoA | intracellular | 6.4.1.3 | MetaCyc_GI1R_1153_MONOMER | -
R07641 | 2 H(+) + carbamoyl phosphate(2-) + 2 ADP + phosphate <=> NH4(+) + 2 ATP + bicarbonate | intracellular | 6.3.4.16, 6.3.5.5 | MetaCyc_GI1R_1071_MONOMER or MetaCyc_GI1R_1255_MONOMER or MetaCyc_GI1R_3407_MONOMER | -
MNXR22361_i | H(+) + 3-oxo-24-(isopropanoyl)-cholest-4,24-dien-26-oyl-CoA + ADP + phosphate <=> 3-oxo-24-ethyl-cholest-4,24-dien-26-oyl-CoA + ATP + bicarbonate | intracellular | 6.4.1.- | - | -
MNXR62687_i | 3-oxo-24-ethyl-cholest-4,24-dien-26-oyl-CoA + AH2 <=> 3-oxo-24-ethyl-cholest-4-en-26-oyl-CoA + an oxidized electron acceptor | intracellular | 1.3.99.- | - | -
MNXR22363_i | 2 H(+) + 3-oxo-24-ethyl-cholest-4-en-26-oate + CoA + ATP <=> 3-oxo-24-ethyl-cholest-4-en-26-oyl-CoA + diphosphate(3-) + AMP | intracellular | 6.2.1.- | - | -
MNXR24126_i | diphosphate(3-) + AMP + a tRNA 2-thiouridine34 + a [TusE sulfur carrier protein]-L-cysteine <=> a tRNA uridine34 + a [TusE sulfur carrier protein]-S-sulfanylcysteine + ATP | intracellular | - | MetaCyc_GI1R_2530_MONOMER | -
MNXR63715_i | 4-hydroxybenzoate + all-trans-Heptaprenyl diphosphate <=> diphosphate(3-) + 3-heptaprenyl-4-hydroxybenzoate | intracellular | 2.5.1.39 | MetaCyc_GI1R_3958_MONOMER | -
MNXR63935_i | Dimethylallyl diphosphate + polynucleotide <=> diphosphate(3-) + a tRNA containing N6-dimethylallyladenosine | intracellular | 2.5.1.75 | MetaCyc_GI1R_2482_MONOMER | -
MNXR56197_i | H(+) + diphosphate(3-) + 3-decaprenyl-4-hydroxybenzoate <=> 4-hydroxybenzoate + all-trans-decaprenyl diphosphate | intracellular | 2.5.1.39 | MetaCyc_GI1R_3958_MONOMER | -
MNXR21421_i | 4-hydroxybenzoate + a polyisoprenyl diphosphate <=> diphosphate(3-) + a 4-hydroxy-3-polyprenylbenzoate | intracellular | 2.5.1.39 | MetaCyc_GI1R_3958_MONOMER | -
MNXR63932_i | H(+) + a 1,2-diacylglycerol-3-phosphate + CTP(3-) <=> diphosphate(3-) + a CDP-2,3,4-saturated-diacylglycerol | intracellular | 2.7.7.41 | MetaCyc_GI1R_2477_MONOMER | -
MNXR21418_i | a carboxy-adenylated small subunit of molybdopterin synthase + diphosphate(3-) <=> a small subunit of molybdopterin synthase + ATP | intracellular | 2.7.7.80 | - | -
MNXR63500_i | 2 a small subunit of molybdopterin synthase + molybdopterin(3-) <=> 2 a thiocarboxylated small subunit of molybdopterin synthase + precursor Z + H2O | intracellular | 2.8.1.12 | MetaCyc_GI1R_3961_MONOMER or MetaCyc_GI1R_3962_MONOMER | -
MNXR22178_i | a carboxy-adenylated small subunit of molybdopterin synthase + an [L-cysteine desulfurase]-S-sulfanyl-L-cysteine <=> a thiocarboxylated small subunit of molybdopterin synthase + AMP + an L-cysteine desulfurase | intracellular | 2.8.1.11 | - | -
MNXR24160_i | L-cysteine zwitterion + an L-cysteine desulfurase <=> L-alanine zwitterion + an [L-cysteine desulfurase]-S-sulfanyl-L-cysteine | intracellular | 2.8.1.7 | - | -
MNXR9544_i | diphosphate(3-) + precursor Z <=> GTP | intracellular | 4.1.99.18 | MetaCyc_GI1R_3324_MONOMER | -
MNXR63502_i | H(+) + ATP + molybdopterin(3-) <=> diphosphate(3-) + adenylyl-molybdopterin | intracellular | 2.7.7.75 | - | -
adenylyl-molybdopterin:molybdate molybdate transferase (AMP-forming) | H(+) + molybdic acid + adenylyl-molybdopterin <=> 3 H(+) + AMP + H2O + MoO2-molybdopterin cofactor | intracellular | 2.10.1.1 | MetaCyc_GI1R_1890_MONOMER | -
MNXR20434_i | ATP + a glutamine synthase <=> diphosphate(3-) + adenylyl-glutamine synthase | intracellular | 2.7.7.42 | MetaCyc_GI1R_2467_MONOMER | -
MNXR20824_i | H2O + GTP <=> H(+) + diphosphate(3-) + 7,8-dihydro-D-neopterin 2',3'-cyclic phosphate(1-) + formate | intracellular | 3.5.4.n2 | MetaCyc_GI1R_1872_MONOMER | -
glycinamide ribonucleotide transformylase | H(+) + N(2)-formyl-N(1)-(5-phospho-D-ribosyl)glycinamide(2-) + ADP + phosphate <=> ATP + formate + N(1)-(5-phospho-D-ribosyl)glycinamide(1-) | intracellular | 2.1.2.- | - | -
MNXR63351_i | 2 H(+) + H2O + dioxygen + 4-Imidazolone-5-propanoate <=> NH4(+) + formate + 4-oxoglutaramate | intracellular | - | - | -
MNXR22864_i | H2O + formyl-isoglutamine <=> formate + L-isoglutamine | intracellular | - | - | -
Formyl-L-methionyl peptide amidohydrolase | H2O + formyl-L-methionyl peptide <=> H(+) + formate + methionyl peptide | intracellular | 3.5.1.88 | MetaCyc_GI1R_471_MONOMER | -
GTP 7,8-8,9-dihydrolase | H2O + GTP <=> H(+) + formate + 7,8-dihydroneopterin 3'-triphosphate(4-) | intracellular | 3.5.4.16 | MetaCyc_GI1R_1872_MONOMER | -
MNXR22734_i | ADP + an N10-formyl-tetrahydrofolate + phosphate <=> a tetrahydrofolate-glutamate + ATP + formate | intracellular | 6.3.4.3 | MetaCyc_GI1R_989_MONOMER | -
MNXR37108_i | a tetrahydrofolate-glutamate + ATP + L-glutamate <=> a tetrahydrofolate-glutamate + ADP + phosphate | intracellular | 6.3.2.17 | MetaCyc_GI1R_59_MONOMER | -
MNXR61515_i | an alkylamine + a [protein]-L-glutamine <=> NH4(+) + a protein-N5-alkylglutamine | intracellular | 2.3.2.13 | MetaCyc_GI1R_2223_MONOMER or MetaCyc_GI1R_2706_MONOMER or MetaCyc_GI1R_3279_MONOMER | -
Monocarboxylic acid amide amidohydrolase | H2O + monocarboxylic acid amide <=> H(+) + NH4(+) + fatty acid anion | intracellular | 3.5.1.4 | MetaCyc_GI1R_431_MONOMER or MetaCyc_GI1R_1315_MONOMER or MetaCyc_GI1R_2559_MONOMER or MetaCyc_GI1R_4022_MONOMER | -
Carboxylic-ester hydrolase | H(+) + fatty acid anion + a primary alcohol <=> carboxylic ester + H2O | intracellular | 3.1.1.1 | MetaCyc_GI1R_52_MONOMER or MetaCyc_GI1R_1980_MONOMER | -
MNXR61847_i | acetate + a 2,3,4-saturated fatty acyl CoA <=> acetyl-CoA(4-) + fatty acid anion | intracellular | 2.8.3.8 | MetaCyc_GI1R_1013_MONOMER | -
aldehyde:NADP+ oxidoreductase | H2O + aldehyde + NADP(+) <=> 2 H(+) + NADPH + fatty acid anion | intracellular | 1.2.1.4, 1.2.1.5 | MetaCyc_GI1R_665_MONOMER or MetaCyc_GI1R_793_MONOMER or MetaCyc_GI1R_1578_MONOMER or MetaCyc_GI1R_3545_MONOMER or MetaCyc_GI1R_3791_MONOMER or MetaCyc_GI1R_3819_MONOMER or MetaCyc_GI1R_3833_MONOMER or MetaCyc_GI1R_3838_MONOMER or MetaCyc_GI1R_4077_MONOMER or MetaCyc_GI1R_4209_MONOMER | -
N-Acyl-L-aspartate amidohydrolase | H2O + N-acyl-L-aspartic acid <=> L-aspartate(1-) + fatty acid anion | intracellular | 3.5.1.15 | MetaCyc_GI1R_857_MONOMER or MetaCyc_GI1R_2117_MONOMER or MetaCyc_GI1R_4170_MONOMER | -
MNXR55084_i | H(+) + succinate(2-) + Iminoaspartate <=> L-aspartate(1-) + fumarate(2-) | intracellular | 1.4.3.-, 1.4.3.16 | MetaCyc_GI1R_4014_MONOMER | -
MNXR20784_i | H(+) + canavaninosuccinate + diphosphate(3-) + AMP <=> O-ureidohomoserine + ATP + L-aspartate(1-) | intracellular | 6.3.4.5 | MetaCyc_GI1R_67_MONOMER | -
MNXR23556_i | carbamoyl phosphate(2-) + L-canaline <=> O-ureidohomoserine + phosphate | intracellular | 2.1.3.- | MetaCyc_GI1R_1031_MONOMER | -
MNXR22505_i | L-canavanine + fumarate(2-) <=> canavaninosuccinate | intracellular | 4.3.2.1 | MetaCyc_GI1R_502_MONOMER or MetaCyc_GI1R_2611_MONOMER | -
MNXR52112_i | succinate(2-) + a menaquinone <=> a menaquinol + fumarate(2-) | intracellular | 1.3.5.4 | MetaCyc_GI1R_3812_MONOMER | -
MNXR63934_i | protoporphyrinogen(2-) + 3 a menaquinone <=> 3 a menaquinol + Protoporphyrin | intracellular | 1.3.5.3 | - | -
MNXR52452_i | a menaquinol + oxaloacetate <=> a menaquinone + (S)-malate | intracellular | 1.1.5.4 | - | -
MNXR37177_i | a quinone + (S)-malate <=> a quinol + oxaloacetate | intracellular | 1.1.5.4 | MetaCyc_GI1R_825_MONOMER or MetaCyc_GI1R_2159_MONOMER | -
NADPH:quinone oxidoreductase | H(+) + a quinone + NADPH <=> a quinol + NADP(+) | intracellular | 1.6.5.10, 1.6.5.2 | MetaCyc_GI1R_1487_MONOMER or MetaCyc_GI1R_1488_MONOMER | -
MNXR64091_i | H(+) + a cis,cis-delta19,31-3-oxo-C50:2-[acp] + NADPH <=> a cis,cis-delta19,31-3-hydroxyC50:2-[acp] + NADP(+) | intracellular | 1.1.1.100 | MetaCyc_GI1R_781_MONOMER or MetaCyc_GI1R_1638_MONOMER | -
MNXR64085_i | H(+) + a cis,cis-delta11,29-3-oxo-C48:2-[acp] + NADPH <=> a cis,cis-delta11,29-3-hydroxy C48:2-[acp] + NADP(+) | intracellular | 1.1.1.100 | MetaCyc_GI1R_781_MONOMER or MetaCyc_GI1R_1638_MONOMER | -
MNXR64074_i | H(+) + a cis,cis-delta21,39-3-oxo-C58:2-[acp] + NADPH <=> a cis,cis-delta21,39-3-hydroxyC58:2-[acp] + NADP(+) | intracellular | 1.1.1.100 | MetaCyc_GI1R_781_MONOMER or MetaCyc_GI1R_1638_MONOMER | -
MNXR64040_i | H(+) + a cis,cis-delta7,19-3-oxo-C38:2-[acp] + NADPH <=> a cis,cis-delta7,19-3-hydroxyC38:2-[acp] + NADP(+) | intracellular | 1.1.1.100 | MetaCyc_GI1R_781_MONOMER or MetaCyc_GI1R_1638_MONOMER | -
MNXR21510_i | H(+) + a 3-oxo-pimelyl-[acp] methyl ester + NADPH <=> a 3R-hydroxypimelyl-[acp] methyl ester + NADP(+) | intracellular | 1.1.1.100 | MetaCyc_GI1R_781_MONOMER or MetaCyc_GI1R_1638_MONOMER | -
MNXR19616_i | H(+) + NADPH + a 3-oxoacyl-[acp] <=> NADP(+) + a (3R)-3-hydroxyacyl-[acyl-carrier protein] | intracellular | 1.1.1.100 | MetaCyc_GI1R_781_MONOMER or MetaCyc_GI1R_1638_MONOMER | -
MNXR19611_i | H2O + a trans-2-enoyl-[acyl-carrier protein] <=> a (3R)-3-hydroxyacyl-[acyl-carrier protein] | intracellular | 4.2.1.59 | - | -
MNXR64024_i | H(+) + a cis,cis-delta5,23-3-oxo-C42:2-[acp] + NADPH <=> a cis,cis-delta5,23-3-hydroxyC42:2-[acp] + NADP(+) | intracellular | 1.1.1.100 | MetaCyc_GI1R_781_MONOMER or MetaCyc_GI1R_1638_MONOMER | -
MNXR64017_i | H(+) + a cis,cis-delta15,33-3-oxo-C52:2-[acp] + NADPH <=> a cis,cis-delta15,33-3-hydroxy C52:2-[acp] + NADP(+) | intracellular | 1.1.1.100 | MetaCyc_GI1R_781_MONOMER or MetaCyc_GI1R_1638_MONOMER | -
MNXR23932_i | H(+) + a 3-oxo-stearoyl-[acp] + NADPH <=> a (R)-3-hydroxystearoyl-[acp] + NADP(+) | intracellular | 1.1.1.100 | MetaCyc_GI1R_781_MONOMER | -
MNXR64080_i | H(+) + a cis-delta5-3-oxo-C24:1-[acp] + NADPH <=> a cis-delta5-3-hydroxyC24:1-[acp] + NADP(+) | intracellular | 1.1.1.100 | MetaCyc_GI1R_781_MONOMER | -
MNXR24381_i | a (1'-hydroxy-3',5'-dioxo-2'-(3''-oxobutanoyl)cyclohexyl)-3,5-dioxohexanethioate-[PKS-acp] + NADPH <=> a (1',5'-dihydroxy-3'-oxo-2'-(3''-oxobutanoyl)cyclohexyl)-3,5-dioxohexanethioate-[PKS-acp] + NADP(+) | intracellular | 1.3.1.- | MetaCyc_GI1R_807_MONOMER or MetaCyc_GI1R_897_MONOMER or MetaCyc_GI1R_1957_MONOMER or MetaCyc_GI1R_2128_MONOMER or MetaCyc_GI1R_2609_MONOMER or MetaCyc_GI1R_3177_MONOMER | -
MNXR64056_i | H(+) + a cis,cis-delta7,25-3-oxo-C44:2-[acp] + NADPH <=> a cis,cis-delta7,25-3-hydroxyC44:2-[acp] + NADP(+) | intracellular | 1.1.1.100 | MetaCyc_GI1R_781_MONOMER or MetaCyc_GI1R_1638_MONOMER | -
MNXR62742_i | H(+) + NADPH + a 3-oxo-docosapentaenoyl [acp] <=> NADP(+) + 3R-hydroxy-docosapentaenoyl [acp] | intracellular | 1.1.1.100 | MetaCyc_GI1R_781_MONOMER | -
MNXR20969_i | H(+) + a 3-oxo-cis-Δ9-hexadecenoyl-[acp] + NADPH <=> a 3R-hydroxy cis Δ9-hexadecenoyl-[acp] + NADP(+) | intracellular | 1.1.1.100 | MetaCyc_GI1R_781_MONOMER | -
MNXR20970_i | a 3R-hydroxy cis Δ9-hexadecenoyl-[acp] <=> a trans-Δ3-cis-Δ9-hexadecenoyl-[acp] + H2O | intracellular | 4.2.1.59 | - | -
MNXR20971_i | H(+) + a trans-Δ3-cis-Δ9-hexadecenoyl-[acp] + NADPH <=> NADP(+) + a palmitoleoyl-[acp] | intracellular | 1.3.1.10 | - | -
MNXR37888_i | H2O + a palmitoleoyl-[acp] <=> H(+) + holo-[acyl-carrier protein] + palmitoleate | intracellular | 3.1.2.14 | - | -
acyl-ACP:1-acyl-sn-glycerol-3-phosphate 2-O-acyltransferase | a 1,2-diacylglycerol-3-phosphate + holo-[acyl-carrier protein] <=> 1-acyl-sn-glycerol 3-phosphate + acyl-[acyl-carrier protein] | intracellular | 2.3.1.51 | - | -
acyl-ACP:sn-glycerol-3-phosphate 1-O-acyltransferase | sn-glycerol 3-phosphate(2-) + acyl-[acyl-carrier protein] <=> 1-acyl-sn-glycerol 3-phosphate + holo-[acyl-carrier protein] | intracellular | 2.3.1.15 | MetaCyc_GI1R_802_MONOMER or MetaCyc_GI1R_1798_MONOMER | -
MNXR37887_i | H2O + a palmitoyl-[acp] <=> H(+) + palmitate + holo-[acyl-carrier protein] | intracellular | 3.1.2.14 | - | -
MNXR37884_i | CO(2) + a 3-oxo-myristoyl-[acp] + holo-[acyl-carrier protein] <=> a dodecanoyl-[acp] + a malonyl-[acp] | intracellular | 2.3.1.41 | - | -
MNXR37883_i | CO(2) + a 3-oxo-dodecanoyl-[acp] + holo-[acyl-carrier protein] <=> a decanoyl-[acp] + a malonyl-[acp] | intracellular | 2.3.1.41 | - | -
MNXR23951_i | H(+) + NADH(2-) + a trans-Δ2-decenoyl-[acp] <=> a decanoyl-[acp] + NAD(+) | intracellular | 1.3.1.9 | - | -
MNXR64144_i | H2O + fatty aldehyde + NAD(+) <=> 2 H(+) + NADH(2-) + a 2,3,4-saturated fatty acid | intracellular | 1.2.1.- | - | -
MNXR61858_i | diphosphate(3-) + AMP + a 2,3,4-saturated fatty acyl CoA <=> CoA + ATP + a 2,3,4-saturated fatty acid | intracellular | 6.2.1.3 | MetaCyc_GI1R_3867_MONOMER | -
MNXR37261_i | H2O + NAD(+) + precorrin-3B <=> H(+) + NADH(2-) + precorrin-3A(7-) + dioxygen | intracellular | 1.14.13.83 | MetaCyc_GI1R_2963_MONOMER | -
MNXR20832_i | 2 H(+) + NADH(2-) + 5-methylsalicylate + dioxygen <=> CO(2) + H2O + NAD(+) + 4-methylcatechol | intracellular | 1.14.13.1 | MetaCyc_GI1R_2940_MONOMER | -
MNXR61836_i | H(+) + glycine + succinyl-CoA <=> CoA + CO(2) + 5-aminolevulinate | intracellular | 2.3.1.37 | MetaCyc_GI1R_150_MONOMER or MetaCyc_GI1R_1948_MONOMER | -
MNXR61463_i | H(+) + 3-methyl-2-oxobutanoate + an [apo BCAA dehydrogenase E2 protein] N6-lipoyl-L-lysine <=> an [apo BCAA dehydrogenase E2 protein] N6-S-[2-methylpropanoyl]dihydrolipoyl-L-lysine + CO(2) | intracellular | 1.2.4.4 | - | -
MNXR19382_i | isobutyryl-CoA + an [apo BCAA dehydrogenase E2 protein] N6-dihydrolipoyl-L-lysine <=> an [apo BCAA dehydrogenase E2 protein] N6-S-[2-methylpropanoyl]dihydrolipoyl-L-lysine + CoA | intracellular | 2.3.1.168 | - | -
MNXR63219_i | H(+) + a 2(R)-hydroperoxy fatty acid <=> CO(2) + H2O + fatty aldehyde | intracellular | - | - | -
MNXR9219_i | 2 H(+) + S-adenosyl-L-methionine + cobalt-precorrin-7 <=> CO(2) + S-adenosyl-L-homocysteine + cobalt-precorrin-8x | intracellular | 2.1.1.196 | - | -
MNXR37818_i | cobalt-precorrin-8x <=> cobyrinate | intracellular | - | MetaCyc_GI1R_2962_MONOMER | -
MNXR24845_i | S-adenosyl-L-homocysteine + N7-methylguanine46 in tRNA <=> guanine46 in tRNA + S-adenosyl-L-methionine | intracellular | 2.1.1.33 | MetaCyc_GI1R_714_MONOMER | -
MNXR19361_i | H(+) + S-adenosyl-L-homocysteine + a protein L-β-isoaspartate α-methyl ester <=> S-adenosyl-L-methionine + a [protein]-L-β-isoaspartate | intracellular | 2.1.1.77 | MetaCyc_GI1R_1075_MONOMER or MetaCyc_GI1R_3294_MONOMER | -
MNXR49860_i | H(+) + S-adenosyl-L-homocysteine + 5'-deoxyadenosine + L-methionine zwitterion + an unsulfurated sulfur acceptor + 2-methylthio-N-6-isopentyl adenosine-37 tRNA <=> 2 S-adenosyl-L-methionine + N-6-isopentyl adenosine-37 tRNA + S-sulfanyl-[acceptor] | intracellular | 2.8.1.- | MetaCyc_GI1R_704_MONOMER | -
MNXR63742_i | H(+) + S-adenosyl-L-homocysteine + tacrolimus (anhydrous) <=> 31-O-desmethylFK-506 + S-adenosyl-L-methionine | intracellular | - | MetaCyc_GI1R_4302_MONOMER or MetaCyc_GI1R_4328_MONOMER or MetaCyc_GI1R_4334_MONOMER or MetaCyc_GI1R_4336_MONOMER or MetaCyc_GI1R_312_MONOMER or MetaCyc_GI1R_2380_MONOMER or MetaCyc_GI1R_2382_MONOMER or MetaCyc_GI1R_2383_MONOMER or MetaCyc_GI1R_3633_MONOMER | -
MNXR19339_i | S-adenosyl-L-homocysteine + a protein c-terminal s-farnesyl-l-cysteine methyl ester <=> S-adenosyl-L-methionine + a protein c-terminal S-farnesyl-L-cysteine | intracellular | 2.1.1.100 | MetaCyc_GI1R_2673_MONOMER | -
MNXR49698_i | S-adenosyl-L-homocysteine + a methylated methyl acceptor <=> S-adenosyl-L-methionine + a demethylated methyl acceptor | intracellular | 2.1.1.- | - | -
S-adenosyl-L-methionine:fluoride adenosyltransferase | 5'-deoxy-5'-fluoroadenosine + L-methionine zwitterion <=> S-adenosyl-L-methionine + fluoride | intracellular | 2.5.1.63 | - | -
MNXR17541_i | H(+) + S-adenosyl-L-homocysteine + cobalt-precorrin-7 <=> S-adenosyl-L-methionine + cobalt-precorrin-6B | intracellular | 2.1.1.- | - | -